2702.335 (emmamglass/bacterialvaginosis_interactions): Terpenoid backbone biosynthesis
Organism: Gardnerella vaginalis
9 reactions and 7 genes.
The model file names no subsystems; reactions are grouped by the subsystem or pathway that their identifiers have in BiGG, VMH, KEGG or MetaCyc, so a group may be only a fragment of its pathway.
Gene identifiers with a prefix, such as gva:HMPREF0424_0313, appear to be sequence matches in KEGG and can belong to other species.

reaction | equation | compartment | EC | gene rule | PMID
Atp:(R)-5-Diphosphomevalonate Carboxy-Lyase (Adding Atp; Isopentenyl-Diphosphate-Forming) | 5-diphosphomevalonate + ATP -> Isopentenyldiphosphate + ADP + Phosphate + CO2 | cytosol | 4.1.1.33 | gva:HMPREF0424_0313 | -
Di-Trans,Poly-Cis-Decaprenyl-Diphosphate:Isopentenyl-Diphosphate | trans,trans,cis-Geranylgeranyl diphosphate + 7 Isopentenyldiphosphate -> Bactoprenyl diphosphate + 7 PPi + 7 H+ | cytosol | 2.5.1.31 | gva:HMPREF0424_0451 | -
(2E,6E)-farnesyl diphosphate synthase | Geranyldiphosphate + Isopentenyldiphosphate -> Farnesyldiphosphate + PPi + H+ | cytosol | 2.5.1.10 | gva:HMPREF0424_0690 | -
Trans,Trans-Farnesyl-Diphosphate:Isopentenyl-Diphosphate Farnesyltranstransferase | Isopentenyldiphosphate + Farnesyldiphosphate -> Geranylgeranyl diphosphate + PPi + H+ | cytosol | 2.5.1.29 | gva:HMPREF0424_0690 | -
(2E,6E)-farnesyl diphosphate synthetase | Isopentenyldiphosphate + DMAPP -> PPi + H+ + Geranyldiphosphate | cytosol | 2.5.1.1 | gva:HMPREF0424_0690 | -
Isopentenylpyrophosphate Isomerase | Isopentenyldiphosphate <-> DMAPP | cytosol | 5.3.3.2 | gva:HMPREF0424_0314 or lge:C269_01430 | -
(E)-4-hydroxy-3-methylbut-2-en-1-yl diphosphate reductase | 1-Hydroxy-2-methyl-2-butenyl 4-diphosphate + NADH + H+ -> DMAPP + H2O + NAD | cytosol | 1.17.1.2 | mtho:MOTHE_c13140 | -
(E)-4-hydroxy-3-methylbut-2-en-1-yl diphosphate reductase | NADPH + H+ + 1-Hydroxy-2-methyl-2-butenyl 4-diphosphate -> H2O + NADP + Isopentenyldiphosphate | cytosol | 1.17.1.2 | mtho:MOTHE_c13140 | -
Hydroxymethylglutaryl-Coa Reductase | Mevalonic acid + 2 NAD + CoA <-> 2 NADH + 2 H+ + HMG-CoA | cytosol | 1.1.1.88 | gva:HMPREF0424_0360 | -

Genes: gva:HMPREF0424_0313, mtho:MOTHE_c13140, gva:HMPREF0424_0451, gva:HMPREF0424_0690, gva:HMPREF0424_0360, gva:HMPREF0424_0314, lge:C269_01430